L-cysteine biosynthesis VII (from S-sulfo-L-cysteine) in an organism or community that the file does not name
Subsystem of GCA_900106755.1 (dienerlab/2026_strain_course), a genome-scale metabolic model of an organism or community that the file does not name. It holds 5 reactions and 3 genes.

1. acetyl-CoA:L-serine O-acetyltransferase, EC 2.3.1.30
   Acetyl-CoA + L-Serine → CoA + O-Acetyl-L-serine  (cytosol)
   Genes: FNNN01000010_1_28

2. O3-Acetyl-L-serine acetate-lyase (adding hydrogen sulfide), EC 2.5.1.47
   O-Acetyl-L-serine + H2S2O3 ⇌ H+ + Acetate + S-sulfocysteine  (cytosol)
   Genes: FNNN01000004_1_186 or FNNN01000008_1_37

3. Glutathione:protein-disulfide oxidoreductase, EC 1.8.4.2
   2 GSH + Insulin ⇌ Oxidized glutathione + Insulin dithiol  (cytosol)

4. Glutathione:protein-disulfide oxidoreductase, EC 1.8.4.2
   Oxidized glutathione + Protein dithiol ⇌ 2 GSH + Protein disulfide  (cytosol)

5. glutaredoxin reductase, EC 1.8.4.2
   2 GSH + glutaredoxin (oxidized) ⇌ Oxidized glutathione + glutaredoxin (reduced)  (cytosol)

Genes: FNNN01000010_1_28, FNNN01000004_1_186, FNNN01000008_1_37